One subsystem of miBC2022_Anaerocaecibacter_muris_CLA_AA_M11-draft (thh32/MiMiC2), a genome-scale metabolic model of an organism or community that the file does not name: 5 reactions and 1 gene.

1. NADP+ 2'-phosphohydrolase, EC 3.1.3.2
   H2O + NADP → Phosphate + NAD  (cytosol)
   Genes: NODE_3_length_262420_cov_459.859973_218484_217159
   KEGG R00118; MetaNetX MNXR101798

2. Riboflavin-5-phosphate phosphohydrolase (acid optimum), EC 3.1.3.2
   H2O + FMN → Phosphate + Riboflavin  (cytosol)
   Genes: NODE_3_length_262420_cov_459.859973_218484_217159
   KEGG R00548; MetaNetX MNXR95393

3. Glycerone phosphate phosphohydrolase (alkaline optimum), EC 3.1.3.2
   H2O + Glycerone-phosphate → Phosphate + Glycerone  (cytosol)
   Genes: NODE_3_length_262420_cov_459.859973_218484_217159
   KEGG R01010; MetaNetX MNXR95764

4. thiamin monophosphate phosphohydrolase, EC 3.1.3.2
   H2O + Thiamine phosphate → Phosphate + Thiamin  (cytosol)
   Genes: NODE_3_length_262420_cov_459.859973_218484_217159
   KEGG R02135; MetaNetX MNXR104823

5. 4-Nitrophenyl phosphate phosphohydrolase, EC 3.1.3.2
   H2O + 4-Nitrophenyl phosphate → Phosphate + PNP  (cytosol)
   Genes: NODE_3_length_262420_cov_459.859973_218484_217159
   KEGG R03024; MetaNetX MNXR107896

Subsystem: phosphate acquisition